A KEGG organism pathway
Organism: Dehalococcoides mccartyi GT (Prokaryotes > Bacteria > Chloroflexota > Dehalococcoides)
Genes are placed on KEGG's reference pathway by orthology. The organism may not use every step.

Reactions
  L-Glutamate => L-Glutamyl 5-phosphate. ATP + L-Glutamate <=> ADP + L-Glutamyl 5-phosphate (R00239, EC 2.7.2.11). Catalysed by glutamate 5-kinase: DehalGT_1019.
  L-Glutamyl 5-phosphate => L-Glutamate 5-semialdehyde. L-Glutamate 5-semialdehyde + Orthophosphate + NADP+ <=> L-Glutamyl 5-phosphate + NADPH + H+ (R03313, EC 1.2.1.41). Catalysed by glutamate-5-semialdehyde dehydrogenase: DehalGT_1025.

The pathway described above: Carbapenem biosynthesis - Dehalococcoides mccartyi GT
KEGG pathway deg00332
Class: Metabolism > Biosynthesis of other secondary metabolites
